One subsystem of Weissella_confusa_MAG_01_testmultiplegenomes (TheMEMOLab/SalmonMicrobialGenomeAtlas_SMGA), a genome-scale metabolic model of Weissella confusa: 3 reactions and 2 genes.
The model file names no subsystems; reactions are grouped by the subsystem or pathway that their identifiers have in BiGG, VMH, KEGG or MetaCyc, so a group may be only a fragment of its pathway.

- D-Fructose 1,6-bisphosphate <-> Dihydroxyacetone phosphate + Glyceraldehyde 3-phosphate in the cytosol. D fructose 1 6 bisphosphate D glyceraldehyde 3 phosphate lyase glycerone phosphate forming (EC 4.1.2.13), encoded by Weissella_confusa_MAG_01__testmultiplegenomes.RAST.CDS.1104.
- ab6p3hxl <-> D-Fructose 6-phosphate in the cytosol. D arabino hex 3 ulose 6 phosphate isomerase (EC 5.3.1.27), encoded by Weissella_confusa_MAG_01__testmultiplegenomes.RAST.CDS.313.
- Reduced glutathione + Formaldehyde <-> Hydroxymethylglutathione in the cytosol. S hydroxymethylglutathione synthase (EC 4.4.1.22), encoded by unknown gene.

Subsystem: Methane metabolism